One subsystem of Gut microbiome atlas model msp_1311, a genome-scale metabolic model of Methanosphaera stadtmanae (metagenomic species pangenome msp_1311): 3 reactions.
The model file names no subsystems; reactions are grouped by the subsystem or pathway that their identifiers have in BiGG, VMH, KEGG or MetaCyc, so a group may be only a fragment of its pathway.

1. alkanesulfonate, reduced-FMN:oxygen oxidoreductase, EC 1.14.14.5
   O2 + FMNH2 + Alkanesulfonate → H2O + FMN + Sulfite + RCHO  (cytosol)

2. Sulfite:oxygen oxidoreductase, EC 1.8.3.1
   H2O + O2 + Sulfite → H2O2 + Sulfate + H+  (cytosol)

3. hydrogen-sulfide:NADP+ oxidoreductase, EC 1.8.1.2, 1.8.2.2
   3 NADPH + 4 H+ + Sulfite → 3 H2O + 3 NADP + H2S  (cytosol)

Subsystem: Sulfur metabolism